Amino sugar and nucleotide sugar metabolism in an organism or community that the file does not name
Subsystem of AAA278I18_SEED_model (celawson87/reverseEcology), a genome-scale metabolic model of an organism or community that the file does not name. It holds 3 reactions and 5 genes.
The model file names no subsystems; reactions are grouped by the subsystem or pathway that their identifiers have in BiGG, VMH, KEGG or MetaCyc, so a group may be only a fragment of its pathway.

1. Phosphoenolpyruvate:UDP-N-acetyl-D-glucosamine (rxn00461_c0), EC 2.5.1.7
   Phosphoenolpyruvate + UDP-N-acetylglucosamine ⇌ UDP-N-acetylglucosamine enolpyruvate + H+ + Phosphate  (cytosol_0)
   Genes: kb|g.261710.CDS.188

2. UDP-N-acetylmuramate:NADP+ oxidoreductase (rxn02285_c0), EC 1.1.1.158
   UDP-MurNAc + NADP ⇌ UDP-N-acetylglucosamine enolpyruvate + H+ + NADPH  (cytosol_0)
   Genes: kb|g.261710.CDS.862

3. UDP-N-acetyl-D-glucosamine 4-epimerase (rxn00295_c0), EC 5.1.3.7
   UDP-N-acetylglucosamine ⇌ UDP-N-acetyl-D-galactosamine  (cytosol_0)
   Genes: kb|g.261710.CDS.763 or kb|g.261710.CDS.761 or kb|g.261710.CDS.522